Propanoate metabolism - Rhodococcus sp. M8
KEGG pathway rhmm00640
Organism: Rhodococcus sp. M8 (Prokaryotes > Bacteria > Actinomycetota > Rhodococcus)
Projected from a reference pathway through KEGG orthologs, so not all of it need apply to this organism.
Only part of this genome's gene assignments is listed here.
Class: Metabolism > Carbohydrate metabolism

[Reactions]
  Propenoyl-CoA <=> 3-Hydroxypropionyl-CoA. 3-Hydroxypropionyl-CoA <=> Propenoyl-CoA + H2O (R03045, EC 4.2.1.17). Catalysed by enoyl-CoA hydratase: ISO16_27565.
  3-Oxopropanoate => Acetyl-CoA. 3-Oxopropanoate + CoA + NAD+ <=> Acetyl-CoA + CO2 + NADH + H+ (R00705, EC 1.2.1.18, 1.2.1.27). Catalysed by malonate-semialdehyde dehydrogenase (acetylating) / methylmalonate-semialdehyde dehydrogenase: ISO16_27545.
  3-Oxopropanoate => Acetyl-CoA. 3-Oxopropanoate + CoA + NADP+ <=> Acetyl-CoA + CO2 + NADPH + H+ (R00706, EC 1.2.1.18). Catalysed by malonate-semialdehyde dehydrogenase (acetylating) / methylmalonate-semialdehyde dehydrogenase: ISO16_27545.
  (R)-Methylmalonyl-CoA <=> Succinyl-CoA (R00833, EC 5.4.99.2). Catalysed by methylmalonyl-CoA mutase: mutA (ISO16_03155), scpA (ISO16_03160).
  (2S,3R)-3-Hydroxybutane-1,2,3-tricarboxylate <=> Succinate. (2S,3R)-3-Hydroxybutane-1,2,3-tricarboxylate <=> Pyruvate + Succinate (R00409, EC 4.1.3.30). Catalysed by isocitrate/methylisocitrate lyase: aceA (ISO16_09505).
  Propanoyl phosphate <=> Propanoyl-CoA. Propanoyl-CoA + Orthophosphate <=> Propanoyl phosphate + CoA (R00921, EC 2.3.1.8). Catalysed by phosphate acetyltransferase: pta (ISO16_09915).
  Thiamin diphosphate + 2-Oxobutanoate => 2-(alpha-Hydroxypropyl)thiamine diphosphate. 2-Oxobutanoate + Thiamin diphosphate <=> 2-(alpha-Hydroxypropyl)thiamine diphosphate + CO2 (R10996, EC 1.2.4.4). Catalysed by 2-oxoisovalerate dehydrogenase E1 component subunit alpha: pdhA (ISO16_27460); 2-oxoisovalerate dehydrogenase E1 component: ISO16_12425.
  2-(alpha-Hydroxypropyl)thiamine diphosphate + Enzyme N6-(lipoyl)lysine <=> Enzyme N6-(S-propyldihydrolipoyl)lysine + Thiamin diphosphate (R10997, EC 1.2.4.4). Catalysed by 2-oxoisovalerate dehydrogenase E1 component subunit alpha: pdhA; 2-oxoisovalerate dehydrogenase E1 component: ISO16_12425.
  Enzyme N6-(dihydrolipoyl)lysine => Enzyme N6-(lipoyl)lysine. Enzyme N6-(dihydrolipoyl)lysine + NAD+ <=> Enzyme N6-(lipoyl)lysine + NADH + H+ (R07618, EC 1.8.1.4). Catalysed by dihydrolipoyl dehydrogenase: lpdA (ISO16_09600), lpdA (ISO16_12240).
  beta-Alanine <=> 3-Oxopropanoate. beta-Alanine + 2-Oxoglutarate <=> 3-Oxopropanoate + L-Glutamate (R00908, EC 2.6.1.19). Catalysed by 4-aminobutyrate aminotransferase / (S)-3-amino-2-methylpropionate transaminase / 5-aminovalerate transaminase: gabT (ISO16_11905), gabT (ISO16_16900).
  (S)-Methylmalonate semialdehyde => Propanoyl-CoA. (S)-Methylmalonate semialdehyde + CoA + NAD+ <=> Propanoyl-CoA + CO2 + NADH + H+ (R00935, EC 1.2.1.27). Catalysed by malonate-semialdehyde dehydrogenase (acetylating) / methylmalonate-semialdehyde dehydrogenase: ISO16_27545.
  Succinate <=> Succinyl-CoA. ATP + Succinate + CoA <=> ADP + Orthophosphate + Succinyl-CoA (R00405, EC 6.2.1.5). Catalysed by succinyl-CoA synthetase alpha subunit: sucD (ISO16_24270); succinyl-CoA synthetase beta subunit: sucC (ISO16_24265).
